Pathway: Biosynthesis of amino acids - Bombella sp. ESL0368
KEGG pathway bob01230
Organism: Bombella sp. ESL0368 (Prokaryotes > Bacteria > Alphaproteobacteria > Bombella)
Genes are placed on KEGG's reference pathway by orthology. The organism may not use every step.
Class: Pathway map

Lysine biosynthesis, succinyl-DAP pathway, aspartate => lysine (module M00016, complete in this genome):
1) L-Aspartate => 4-Phospho-L-aspartate. ATP + L-Aspartate <=> ADP + 4-Phospho-L-aspartate (R00480, EC 2.7.2.4). Catalysed by aspartate kinase: GN304_05235.
2) 4-Phospho-L-aspartate => L-Aspartate 4-semialdehyde. L-Aspartate 4-semialdehyde + Orthophosphate + NADP+ <=> 4-Phospho-L-aspartate + NADPH + H+ (R02291, EC 1.2.1.11). Catalysed by aspartate-semialdehyde dehydrogenase: GN304_01295.
3) L-Aspartate 4-semialdehyde => (2S,4S)-4-Hydroxy-2,3,4,5-tetrahydrodipicolinate. L-Aspartate 4-semialdehyde + Pyruvate <=> (2S,4S)-4-Hydroxy-2,3,4,5-tetrahydrodipicolinate + H2O (R10147, EC 4.3.3.7). Catalysed by 4-hydroxy-tetrahydrodipicolinate synthase: GN304_03890, GN304_08260.
4) (2S,4S)-4-Hydroxy-2,3,4,5-tetrahydrodipicolinate => 2,3,4,5-Tetrahydrodipicolinate. 2,3,4,5-Tetrahydrodipicolinate + NAD+ + H2O <=> (2S,4S)-4-Hydroxy-2,3,4,5-tetrahydrodipicolinate + NADH + H+ (R04198, EC 1.17.1.8). Catalysed by 4-hydroxy-tetrahydrodipicolinate reductase: GN304_01345. Alternatively: 2,3,4,5-Tetrahydrodipicolinate + NADP+ + H2O <=> (2S,4S)-4-Hydroxy-2,3,4,5-tetrahydrodipicolinate + NADPH + H+ (R04199, EC 1.17.1.8). Catalysed by 4-hydroxy-tetrahydrodipicolinate reductase: GN304_01345.
5) 2,3,4,5-Tetrahydrodipicolinate => N-Succinyl-2-L-amino-6-oxoheptanedioate. Succinyl-CoA + 2,3,4,5-Tetrahydrodipicolinate + H2O <=> CoA + N-Succinyl-2-L-amino-6-oxoheptanedioate (R04365, EC 2.3.1.117). Catalysed by 2,3,4,5-tetrahydropyridine-2,6-dicarboxylate N-succinyltransferase: dapD (GN304_03295).
6) N-Succinyl-2-L-amino-6-oxoheptanedioate => N-Succinyl-LL-2,6-diaminoheptanedioate. N-Succinyl-LL-2,6-diaminoheptanedioate + 2-Oxoglutarate <=> N-Succinyl-2-L-amino-6-oxoheptanedioate + L-Glutamate (R04475, EC 2.6.1.17). Catalysed by acetylornithine/N-succinyldiaminopimelate aminotransferase: GN304_08175.
7) N-Succinyl-LL-2,6-diaminoheptanedioate => LL-2,6-Diaminoheptanedioate. N-Succinyl-LL-2,6-diaminoheptanedioate + H2O <=> Succinate + LL-2,6-Diaminoheptanedioate (R02734, EC 3.5.1.18). Catalysed by succinyl-diaminopimelate desuccinylase: dapE (GN304_03300).
8) LL-2,6-Diaminoheptanedioate <=> meso-2,6-Diaminoheptanedioate (R02735, EC 5.1.1.7). Catalysed by diaminopimelate epimerase: GN304_07935.
9) meso-2,6-Diaminoheptanedioate => L-Lysine. meso-2,6-Diaminoheptanedioate <=> L-Lysine + CO2 (R00451, EC 4.1.1.20). Catalysed by diaminopimelate decarboxylase: lysA (GN304_03735).

Histidine biosynthesis, PRPP => histidine (module M00026, complete in this genome):
1) 5-Phospho-alpha-D-ribose 1-diphosphate => 1-(5-Phospho-D-ribosyl)-ATP. 1-(5-Phospho-D-ribosyl)-ATP + Diphosphate <=> ATP + 5-Phospho-alpha-D-ribose 1-diphosphate (R01071, EC 2.4.2.17). Catalysed by ATP phosphoribosyltransferase: GN304_08485; ATP phosphoribosyltransferase regulatory subunit: GN304_07955.
2) 1-(5-Phospho-D-ribosyl)-ATP => Phosphoribosyl-AMP. 1-(5-Phospho-D-ribosyl)-ATP + H2O <=> Phosphoribosyl-AMP + Diphosphate (R04035, EC 3.6.1.31). Catalysed by phosphoribosyl-ATP pyrophosphohydrolase: GN304_01580.
3) Phosphoribosyl-AMP => 5-(5-Phospho-D-ribosylaminoformimino)-1-(5-phosphoribosyl)-imidazole-4-carboxamide. Phosphoribosyl-AMP + H2O <=> 5-(5-Phospho-D-ribosylaminoformimino)-1-(5-phosphoribosyl)-imidazole-4-carboxamide (R04037, EC 3.5.4.19). Catalysed by phosphoribosyl-AMP cyclohydrolase: hisI (GN304_04845).
4) 5-(5-Phospho-D-ribosylaminoformimino)-1-(5-phosphoribosyl)-imidazole-4-carboxamide <=> N-(5'-Phospho-D-1'-ribulosylformimino)-5-amino-1-(5''-phospho-D-ribosyl)-4-imidazolecarboxamide (R04640, EC 5.3.1.16). Catalysed by phosphoribosylformimino-5-aminoimidazole carboxamide ribotide isomerase: hisA (GN304_01590).
5) N-(5'-Phospho-D-1'-ribulosylformimino)-5-amino-1-(5''-phospho-D-ribosyl)-4-imidazolecarboxamide => D-erythro-1-(Imidazol-4-yl)glycerol 3-phosphate. N-(5'-Phospho-D-1'-ribulosylformimino)-5-amino-1-(5''-phospho-D-ribosyl)-4-imidazolecarboxamide + L-Glutamine <=> D-erythro-1-(Imidazol-4-yl)glycerol 3-phosphate + 1-(5'-Phosphoribosyl)-5-amino-4-imidazolecarboxamide + L-Glutamate (R04558, EC 4.3.2.10). Catalysed by imidazole glycerol-phosphate synthase subunit HisF: hisF (GN304_01585); imidazole glycerol-phosphate synthase subunit HisH: hisH (GN304_01595).
6) D-erythro-1-(Imidazol-4-yl)glycerol 3-phosphate => 3-(Imidazol-4-yl)-2-oxopropyl phosphate. D-erythro-1-(Imidazol-4-yl)glycerol 3-phosphate <=> 3-(Imidazol-4-yl)-2-oxopropyl phosphate + H2O (R03457, EC 4.2.1.19). Catalysed by imidazoleglycerol-phosphate dehydratase: hisB (GN304_01600).
7) 3-(Imidazol-4-yl)-2-oxopropyl phosphate => L-Histidinol phosphate. L-Histidinol phosphate + 2-Oxoglutarate <=> 3-(Imidazol-4-yl)-2-oxopropyl phosphate + L-Glutamate (R03243, EC 2.6.1.9). Catalysed by histidinol-phosphate aminotransferase: GN304_02605.
8) L-Histidinol phosphate => L-Histidinol. L-Histidinol phosphate + H2O <=> L-Histidinol + Orthophosphate (R03013, EC 3.1.3.15). Catalysed by histidinol-phosphatase: GN304_03875.
9) L-Histidinol => L-Histidinal. L-Histidinol + NAD+ <=> L-Histidinal + NADH + H+ (R03012, EC 1.1.1.23). Catalysed by histidinol dehydrogenase: hisD (GN304_08480).
10) L-Histidinal => L-Histidine. L-Histidinal + H2O + NAD+ <=> L-Histidine + NADH + H+ (R01163, EC 1.1.1.23). Catalysed by histidinol dehydrogenase: hisD.

Shikimate pathway, phosphoenolpyruvate + erythrose-4P => chorismate (module M00022, complete in this genome):
1) Phosphoenolpyruvate + D-Erythrose 4-phosphate => 2-Dehydro-3-deoxy-D-arabino-heptonate 7-phosphate. Phosphoenolpyruvate + D-Erythrose 4-phosphate + H2O <=> 2-Dehydro-3-deoxy-D-arabino-heptonate 7-phosphate + Orthophosphate (R01826, EC 2.5.1.54). Catalysed by 3-deoxy-7-phosphoheptulonate synthase: GN304_03005.
2) 2-Dehydro-3-deoxy-D-arabino-heptonate 7-phosphate => 3-Dehydroquinate. 2-Dehydro-3-deoxy-D-arabino-heptonate 7-phosphate <=> 3-Dehydroquinate + Orthophosphate (R03083, EC 4.2.3.4). Catalysed by shikimate kinase / 3-dehydroquinate synthase: GN304_03105.
3) 3-Dehydroquinate => 3-Dehydroshikimate. 3-Dehydroquinate <=> 3-Dehydroshikimate + H2O (R03084, EC 4.2.1.10). Catalysed by 3-dehydroquinate dehydratase II: aroQ (GN304_02090).
4) 3-Dehydroshikimate => Shikimate. Shikimate + NADP+ <=> 3-Dehydroshikimate + NADPH + H+ (R02413, EC 1.1.1.25). Catalysed by shikimate dehydrogenase: GN304_05095.
5) Shikimate => Shikimate 3-phosphate. ATP + Shikimate <=> ADP + Shikimate 3-phosphate (R02412, EC 2.7.1.71). Catalysed by shikimate kinase / 3-dehydroquinate synthase: GN304_03105.
6) Shikimate 3-phosphate => 5-O-(1-Carboxyvinyl)-3-phosphoshikimate. Phosphoenolpyruvate + Shikimate 3-phosphate <=> Orthophosphate + 5-O-(1-Carboxyvinyl)-3-phosphoshikimate (R03460, EC 2.5.1.19). Catalysed by 3-phosphoshikimate 1-carboxyvinyltransferase: aroA (GN304_07785).
7) 5-O-(1-Carboxyvinyl)-3-phosphoshikimate => Chorismate. 5-O-(1-Carboxyvinyl)-3-phosphoshikimate <=> Chorismate + Orthophosphate (R01714, EC 4.2.3.5). Catalysed by chorismate synthase: aroC (GN304_04985).

Tryptophan biosynthesis, chorismate => tryptophan (module M00023, complete in this genome):
1) Chorismate => Anthranilate. Chorismate + Ammonia <=> Anthranilate + Pyruvate + H2O (R00985, EC 4.1.3.27). Catalysed by anthranilate synthase component I: GN304_04045; anthranilate synthase component II: GN304_04050. Alternatively: Chorismate + L-Glutamine <=> Anthranilate + Pyruvate + L-Glutamate (R00986, EC 4.1.3.27). Catalysed by anthranilate synthase component I: GN304_04045; anthranilate synthase component II: GN304_04050.
2) Anthranilate => N-(5-Phospho-D-ribosyl)anthranilate. N-(5-Phospho-D-ribosyl)anthranilate + Diphosphate <=> Anthranilate + 5-Phospho-alpha-D-ribose 1-diphosphate (R01073, EC 2.4.2.18). Catalysed by anthranilate phosphoribosyltransferase: trpD (GN304_04055).
3) N-(5-Phospho-D-ribosyl)anthranilate <=> 1-(2-Carboxyphenylamino)-1-deoxy-D-ribulose 5-phosphate (R03509, EC 5.3.1.24). Catalysed by phosphoribosylanthranilate isomerase: GN304_04415.
4) 1-(2-Carboxyphenylamino)-1-deoxy-D-ribulose 5-phosphate => Indoleglycerol phosphate. 1-(2-Carboxyphenylamino)-1-deoxy-D-ribulose 5-phosphate <=> Indoleglycerol phosphate + CO2 + H2O (R03508, EC 4.1.1.48). Catalysed by indole-3-glycerol phosphate synthase: trpC (GN304_04060).
5) Indoleglycerol phosphate => L-Tryptophan. L-Serine + Indoleglycerol phosphate <=> L-Tryptophan + D-Glyceraldehyde 3-phosphate + H2O (R02722, EC 4.2.1.20). Catalysed by tryptophan synthase alpha chain: GN304_01275; tryptophan synthase beta chain: trpB (GN304_01280).

Glycolysis, core module involving three-carbon compounds (module M00002, complete in this genome):
1) Glycerone phosphate <=> D-Glyceraldehyde 3-phosphate. D-Glyceraldehyde 3-phosphate <=> Glycerone phosphate (R01015, EC 5.3.1.1). Catalysed by triosephosphate isomerase (TIM): tpiA (GN304_04035).
2) D-Glyceraldehyde 3-phosphate <=> 3-Phospho-D-glyceroyl phosphate. D-Glyceraldehyde 3-phosphate + Orthophosphate + NAD+ <=> 3-Phospho-D-glyceroyl phosphate + NADH + H+ (R01061, EC 1.2.1.12). Catalysed by glyceraldehyde 3-phosphate dehydrogenase (phosphorylating): gap (GN304_07405).
3) 3-Phospho-D-glyceroyl phosphate <=> 3-Phospho-D-glycerate. ATP + 3-Phospho-D-glycerate <=> ADP + 3-Phospho-D-glyceroyl phosphate (R01512, EC 2.7.2.3). Catalysed by phosphoglycerate kinase: pgk (GN304_07400).
4) 3-Phospho-D-glycerate <=> 2-Phospho-D-glycerate. 2-Phospho-D-glycerate <=> 3-Phospho-D-glycerate (R01518, EC 5.4.2.11). Catalysed by 2,3-bisphosphoglycerate-dependent phosphoglycerate mutase: gpmA (GN304_02710), gpmA (GN304_04385).
5) 2-Phospho-D-glycerate <=> Phosphoenolpyruvate. 2-Phospho-D-glycerate <=> Phosphoenolpyruvate + H2O (R00658, EC 4.2.1.11). Catalysed by enolase 1/2/3: GN304_04010.
6) Phosphoenolpyruvate => Pyruvate. ATP + Pyruvate <=> ADP + Phosphoenolpyruvate (R00200, EC 2.7.1.40). Catalysed by pyruvate kinase: pyk (GN304_03780).

Threonine biosynthesis, aspartate => homoserine => threonine (module M00018, complete in this genome):
1) L-Aspartate => 4-Phospho-L-aspartate. Reaction R00480 (GN304_05235), as in step 1 of module M00016.
2) 4-Phospho-L-aspartate => L-Aspartate 4-semialdehyde. Reaction R02291 (GN304_01295), as in step 2 of module M00016.
3) L-Aspartate 4-semialdehyde => L-Homoserine. L-Homoserine + NAD+ <=> L-Aspartate 4-semialdehyde + NADH + H+ (R01773, EC 1.1.1.3). Catalysed by homoserine dehydrogenase: GN304_00950. Alternatively: L-Homoserine + NADP+ <=> L-Aspartate 4-semialdehyde + NADPH + H+ (R01775, EC 1.1.1.3). Catalysed by homoserine dehydrogenase: GN304_00950.
4) L-Homoserine => O-Phospho-L-homoserine. ATP + L-Homoserine <=> ADP + O-Phospho-L-homoserine (R01771, EC 2.7.1.39). Catalysed by homoserine kinase type II: GN304_05825.
5) O-Phospho-L-homoserine => L-Threonine. O-Phospho-L-homoserine + H2O <=> L-Threonine + Orthophosphate (R01466, EC 4.2.3.1). Catalysed by threonine synthase: GN304_03465.

Ornithine biosynthesis, glutamate => ornithine (module M00028, complete in this genome):
1) L-Glutamate => N-Acetyl-L-glutamate. Acetyl-CoA + L-Glutamate <=> CoA + N-Acetyl-L-glutamate (R00259, EC 2.3.1.1). Catalysed by glutamate N-acetyltransferase / amino-acid N-acetyltransferase: argJ (GN304_02505).
2) N-Acetyl-L-glutamate => N-Acetyl-L-glutamate 5-phosphate. ATP + N-Acetyl-L-glutamate <=> ADP + N-Acetyl-L-glutamate 5-phosphate (R02649, EC 2.7.2.8). Catalysed by acetylglutamate kinase: argB (GN304_03290).
3) N-Acetyl-L-glutamate 5-phosphate => N-Acetyl-L-glutamate 5-semialdehyde. N-Acetyl-L-glutamate 5-semialdehyde + Orthophosphate + NADP+ <=> N-Acetyl-L-glutamate 5-phosphate + NADPH + H+ (R03443, EC 1.2.1.38). Catalysed by N-acetyl-gamma-glutamyl-phosphate reductase: argC (GN304_07970).
4) N-Acetyl-L-glutamate 5-semialdehyde => N-Acetylornithine. N-Acetylornithine + 2-Oxoglutarate <=> N-Acetyl-L-glutamate 5-semialdehyde + L-Glutamate (R02283, EC 2.6.1.11). Catalysed by acetylornithine/N-succinyldiaminopimelate aminotransferase: GN304_08175.
5) N-Acetylornithine => L-Ornithine. N-Acetylornithine + L-Glutamate <=> L-Ornithine + N-Acetyl-L-glutamate (R02282, EC 2.3.1.35). Catalysed by glutamate N-acetyltransferase / amino-acid N-acetyltransferase: argJ.

Pentose phosphate pathway, non-oxidative phase, fructose-6P => ribose-5P (module M00007, complete in this genome):
1) D-Fructose 6-phosphate + D-Glyceraldehyde 3-phosphate <=> D-Erythrose 4-phosphate + D-Xylulose 5-phosphate (R01067, EC 2.2.1.1). Catalysed by transketolase: tkt (GN304_02615).
2) D-Erythrose 4-phosphate + D-Fructose 6-phosphate <=> Sedoheptulose 7-phosphate + D-Glyceraldehyde 3-phosphate. Sedoheptulose 7-phosphate + D-Glyceraldehyde 3-phosphate <=> D-Erythrose 4-phosphate + D-Fructose 6-phosphate (R08575, EC 2.2.1.2). Catalysed by transaldolase / glucose-6-phosphate isomerase: GN304_02620.
3) Sedoheptulose 7-phosphate + D-Glyceraldehyde 3-phosphate <=> D-Ribose 5-phosphate + D-Xylulose 5-phosphate (R01641, EC 2.2.1.1). Catalysed by transketolase: tkt.
4) D-Xylulose 5-phosphate <=> D-Ribulose 5-phosphate. D-Ribulose 5-phosphate <=> D-Xylulose 5-phosphate (R01529, EC 5.1.3.1). Catalysed by ribulose-phosphate 3-epimerase: rpe (GN304_00535).
5) D-Ribulose 5-phosphate <=> D-Ribose 5-phosphate. D-Ribose 5-phosphate <=> D-Ribulose 5-phosphate (R01056, EC 5.3.1.6). Catalysed by ribose 5-phosphate isomerase A: rpiA (GN304_02640).

Serine biosynthesis, glycerate-3P => serine (module M00020, complete in this genome):
1) 3-Phospho-D-glycerate <=> 3-Phosphonooxypyruvate. 3-Phospho-D-glycerate + NAD+ <=> 3-Phosphonooxypyruvate + NADH + H+ (R01513, EC 1.1.1.95). Catalysed by D-3-phosphoglycerate dehydrogenase / 2-oxoglutarate reductase: serA (GN304_03870).
2) 3-Phosphonooxypyruvate <=> O-Phospho-L-serine. O-Phospho-L-serine + 2-Oxoglutarate <=> 3-Phosphonooxypyruvate + L-Glutamate (R04173, EC 2.6.1.52). Catalysed by phosphoserine aminotransferase: GN304_07960.
3) O-Phospho-L-serine => L-Serine. O-Phospho-L-serine + H2O <=> L-Serine + Orthophosphate (R00582, EC 3.1.3.3). Catalysed by phosphoserine phosphatase: serB (GN304_00085).

Phenylalanine biosynthesis, chorismate => phenylpyruvate => phenylalanine (module M00024, complete in this genome):
1) Chorismate <=> Prephenate (R01715, EC 5.4.99.5). Catalysed by chorismate mutase: GN304_04930.
2) Prephenate => Phenylpyruvate. Prephenate <=> Phenylpyruvate + H2O + CO2 (R01373, EC 4.2.1.51). Catalysed by prephenate dehydratase: GN304_03885.
3) Phenylpyruvate => L-Phenylalanine. L-Phenylalanine + 2-Oxoglutarate <=> Phenylpyruvate + L-Glutamate (R00694, EC 2.6.1.1, 2.6.1.57, 2.6.1.9). Catalysed by aspartate aminotransferase: GN304_05885, GN304_05890; histidinol-phosphate aminotransferase: GN304_02605; aromatic-amino-acid transaminase: GN304_01260.

Tyrosine biosynthesis, chorismate => arogenate => tyrosine (module M00040, complete in this genome):
1) Chorismate => Prephenate. Reaction R01715 (GN304_04930), as in step 1 of module M00024.
2) Prephenate => L-Arogenate. Oxaloacetate + L-Arogenate <=> L-Aspartate + Prephenate (R01731, EC 2.6.1.57). Catalysed by aromatic-amino-acid transaminase: GN304_01260.
3) L-Arogenate => L-Tyrosine. L-Arogenate + NAD+ <=> L-Tyrosine + CO2 + NADH + H+ (R00732, EC 1.3.1.43). Catalysed by cyclohexadieny/prephenate dehydrogenase: GN304_03785.

Citrate cycle, first carbon oxidation, oxaloacetate => 2-oxoglutarate (module M00010, complete in this genome):
1) Oxaloacetate + Acetyl-CoA => Citrate. Citrate + CoA <=> Acetyl-CoA + H2O + Oxaloacetate (R00351, EC 2.3.3.1). Catalysed by citrate synthase: GN304_02725.
2) Citrate => Isocitrate. Citrate <=> cis-Aconitate + H2O (R01325, EC 4.2.1.3). Catalysed by aconitate hydratase: acnA (GN304_02730). Then: Isocitrate <=> cis-Aconitate + H2O (R01900, EC 4.2.1.3). Catalysed by aconitate hydratase: acnA. Alternatively: Citrate <=> Isocitrate (R01324, EC 4.2.1.3). Catalysed by aconitate hydratase: acnA.
3) Isocitrate => 2-Oxoglutarate. Isocitrate + NAD+ <=> 2-Oxoglutarate + CO2 + NADH + H+ (R00709, EC 1.1.1.41). Catalysed by isocitrate dehydrogenase (NAD+): GN304_02720.

Arginine biosynthesis, ornithine => arginine (module M00844, complete in this genome):
1) Carbamoyl phosphate + L-Ornithine => L-Citrulline. Carbamoyl phosphate + L-Ornithine <=> Orthophosphate + L-Citrulline (R01398, EC 2.1.3.3). Catalysed by ornithine carbamoyltransferase: argF (GN304_08180).
2) L-Citrulline + L-Aspartate => N-(L-Arginino)succinate. ATP + L-Citrulline + L-Aspartate <=> AMP + Diphosphate + N-(L-Arginino)succinate (R01954, EC 6.3.4.5). Catalysed by argininosuccinate synthase: GN304_06145.
3) N-(L-Arginino)succinate => L-Arginine + Fumarate. N-(L-Arginino)succinate <=> Fumarate + L-Arginine (R01086, EC 4.3.2.1). Catalysed by argininosuccinate lyase: argH (GN304_05110).

Cysteine biosynthesis, serine => cysteine (module M00021, complete in this genome):
1) L-Serine => O-Acetyl-L-serine. L-Serine + Acetyl-CoA <=> O-Acetyl-L-serine + CoA (R00586, EC 2.3.1.30). Catalysed by serine O-acetyltransferase: cysE (GN304_06910).
2) O-Acetyl-L-serine + Hydrogen sulfide => L-Cysteine. O-Acetyl-L-serine + Hydrogen sulfide <=> L-Cysteine + Acetate (R00897, EC 2.5.1.47). Catalysed by cysteine synthase: cysK (GN304_00855), GN304_02220.

Valine/isoleucine biosynthesis, pyruvate => valine / 2-oxobutanoate => isoleucine (module M00019, partly present):
1) Pyruvate => (S)-2-Acetolactate. (S)-2-Acetolactate + CO2 <=> 2 Pyruvate (R00226, EC 2.2.1.6). Catalysed by acetolactate synthase I/II/III large subunit: ilvB (GN304_00095), alsS (GN304_05620).
2) (S)-2-Acetolactate <=> 3-Hydroxy-3-methyl-2-oxobutanoic acid (R05071, EC 1.1.1.86). Catalysed by ketol-acid reductoisomerase: ilvC (GN304_00100).
3) 3-Hydroxy-3-methyl-2-oxobutanoic acid => (R)-2,3-Dihydroxy-3-methylbutanoate. (R)-2,3-Dihydroxy-3-methylbutanoate + NADP+ <=> 3-Hydroxy-3-methyl-2-oxobutanoic acid + NADPH + H+ (R04440, EC 1.1.1.86). Catalysed by ketol-acid reductoisomerase: ilvC.
* Alternative to steps 2-3: (S)-2-Acetolactate => (R)-2,3-Dihydroxy-3-methylbutanoate. (R)-2,3-Dihydroxy-3-methylbutanoate + NADP+ <=> (S)-2-Acetolactate + NADPH + H+ (R04439, EC 1.1.1.86). Catalysed by ketol-acid reductoisomerase: ilvC.
4) (R)-2,3-Dihydroxy-3-methylbutanoate => 3-Methyl-2-oxobutanoic acid. (R)-2,3-Dihydroxy-3-methylbutanoate <=> 3-Methyl-2-oxobutanoic acid + H2O (R04441, EC 4.2.1.9). Catalysed by dihydroxy-acid dehydratase: ilvD (GN304_04610).
5) 3-Methyl-2-oxobutanoic acid <=> L-Valine. L-Valine + 2-Oxoglutarate <=> 3-Methyl-2-oxobutanoic acid + L-Glutamate (R01214, EC 2.6.1.42). Catalysed by branched-chain amino acid aminotransferase: GN304_07605.
6) New starting compound: 2-Oxobutanoate => (S)-2-Aceto-2-hydroxybutanoate. Pyruvate + 2-Oxobutanoate <=> (S)-2-Aceto-2-hydroxybutanoate + CO2 (R08648, EC 2.2.1.6). Catalysed by acetolactate synthase I/II/III large subunit: ilvB, alsS.
7) (S)-2-Aceto-2-hydroxybutanoate <=> (R)-3-Hydroxy-3-methyl-2-oxopentanoate (R05069, EC 1.1.1.86). Catalysed by ketol-acid reductoisomerase: ilvC.
8) (R)-3-Hydroxy-3-methyl-2-oxopentanoate => (R)-2,3-Dihydroxy-3-methylpentanoate. (R)-2,3-Dihydroxy-3-methylpentanoate + NADP+ <=> (R)-3-Hydroxy-3-methyl-2-oxopentanoate + NADPH + H+ (R05068, EC 1.1.1.86). Catalysed by ketol-acid reductoisomerase: ilvC.
9) (R)-2,3-Dihydroxy-3-methylpentanoate => (S)-3-Methyl-2-oxopentanoic acid. (R)-2,3-Dihydroxy-3-methylpentanoate <=> (S)-3-Methyl-2-oxopentanoic acid + H2O (R05070, EC 4.2.1.9). Catalysed by dihydroxy-acid dehydratase: ilvD.
10) (S)-3-Methyl-2-oxopentanoic acid <=> L-Isoleucine. L-Isoleucine + 2-Oxoglutarate <=> (S)-3-Methyl-2-oxopentanoic acid + L-Glutamate (R02199, EC 2.6.1.42). Catalysed by branched-chain amino acid aminotransferase: GN304_07605.

Methionine biosynthesis, aspartate => homoserine => methionine (module M00017, partly present):
1) L-Aspartate => 4-Phospho-L-aspartate. Reaction R00480 (GN304_05235), as in step 1 of module M00016.
2) 4-Phospho-L-aspartate => L-Aspartate 4-semialdehyde. Reaction R02291 (GN304_01295), as in step 2 of module M00016.
3) L-Aspartate 4-semialdehyde => L-Homoserine. Reaction R01773 (GN304_00950), as in step 3 of module M00018. Alternatively: Reaction R01775 (GN304_00950), as in step 3 of module M00018.
4) L-Homoserine => O-Succinyl-L-homoserine. Succinyl-CoA + L-Homoserine <=> CoA + O-Succinyl-L-homoserine (R01777, EC 2.3.1.46). Catalysed by homoserine O-acetyltransferase/O-succinyltransferase: GN304_05985.
5) O-Succinyl-L-homoserine => L-Cystathionine. Reaction R03260. No gene is listed for this step.
6) From the product of step 3: L-Homoserine => O-Phospho-L-homoserine. Reaction R01771 (GN304_05825), as in step 4 of module M00018.
7) O-Phospho-L-homoserine => L-Cystathionine. Reaction R13363. No gene is listed for this step.
8) L-Cystathionine => L-Homocysteine. L-Cystathionine + H2O <=> L-Homocysteine + Ammonia + Pyruvate (R01286, EC 4.4.1.13). Catalysed by cysteine-S-conjugate beta-lyase: metC (GN304_03860).
9) L-Homocysteine => L-Methionine. 5-Methyltetrahydropteroyltri-L-glutamate + L-Homocysteine <=> Tetrahydropteroyltri-L-glutamate + L-Methionine (R04405, EC 2.1.1.14). Catalysed by 5-methyltetrahydropteroyltriglutamate--homocysteine methyltransferase: metE (GN304_07740).

Tyrosine biosynthesis, chorismate => HPP => tyrosine (module M00025, partly present):
1) Chorismate => Prephenate. Reaction R01715 (GN304_04930), as in step 1 of module M00024.
2) Prephenate => 3-(4-Hydroxyphenyl)pyruvate. Prephenate + NAD+ <=> 3-(4-Hydroxyphenyl)pyruvate + CO2 + NADH + H+ (R01728, EC 1.3.1.12). Catalysed by cyclohexadieny/prephenate dehydrogenase: GN304_03785.
3) 3-(4-Hydroxyphenyl)pyruvate => L-Tyrosine. L-Tyrosine + 2-Oxoglutarate <=> 3-(4-Hydroxyphenyl)pyruvate + L-Glutamate (R00734, EC 2.6.1.1, 2.6.1.57, 2.6.1.9). Catalysed by aspartate aminotransferase: GN304_05885, GN304_05890; histidinol-phosphate aminotransferase: GN304_02605; aromatic-amino-acid transaminase: GN304_01260.

Isoleucine biosynthesis, pyruvate => 2-oxobutanoate (module M00535, partly present):
1) Pyruvate => (R)-2-Methylmalate. Reaction R07399. No gene is listed for this step.
2) (R)-2-Methylmalate => 2-Methylmaleate. (R)-2-Methylmalate <=> 2-Methylmaleate + H2O (R03896, EC 4.2.1.35). Catalysed by 3-isopropylmalate/(R)-2-methylmalate dehydratase large subunit: leuC (GN304_05905); 3-isopropylmalate/(R)-2-methylmalate dehydratase small subunit: leuD (GN304_05900).
3) 2-Methylmaleate => D-erythro-3-Methylmalate. 2-Methylmaleate + H2O <=> D-erythro-3-Methylmalate (R03898, EC 4.2.1.35). Catalysed by 3-isopropylmalate/(R)-2-methylmalate dehydratase large subunit: leuC; 3-isopropylmalate/(R)-2-methylmalate dehydratase small subunit: leuD.
4) D-erythro-3-Methylmalate => 2-Oxobutanoate. 2-Oxobutanoate + CO2 + NADH + H+ <=> D-erythro-3-Methylmalate + NAD+ (R00994, EC 1.1.1.85). Catalysed by 3-isopropylmalate dehydrogenase: leuB (GN304_05895).

Proline biosynthesis, glutamate => proline (module M00015, partly present):
1) L-Glutamate => L-Glutamyl 5-phosphate. Reaction R00239. No gene is listed for this step.
2) L-Glutamyl 5-phosphate => L-Glutamate 5-semialdehyde. L-Glutamate 5-semialdehyde + Orthophosphate + NADP+ <=> L-Glutamyl 5-phosphate + NADPH + H+ (R03313, EC 1.2.1.41). Catalysed by glutamate-5-semialdehyde dehydrogenase: GN304_02745.
3) L-Glutamate 5-semialdehyde => (S)-1-Pyrroline-5-carboxylate. L-Glutamate 5-semialdehyde <=> (S)-1-Pyrroline-5-carboxylate + H2O (R03314). Non-enzymatic.
4) (S)-1-Pyrroline-5-carboxylate => L-Proline. L-Proline + NADP+ <=> (S)-1-Pyrroline-5-carboxylate + NADPH + H+ (R01251, EC 1.5.1.2). Catalysed by pyrroline-5-carboxylate reductase: GN304_00260.

Further reactions:
* L-Threonine => 2-Oxobutanoate. L-Threonine <=> 2-Oxobutanoate + Ammonia (R00996, EC 4.3.1.19). Catalysed by threonine dehydratase: GN304_06420.
* L-Methionine => S-Adenosyl-L-methionine. Orthophosphate + Diphosphate + S-Adenosyl-L-methionine <=> ATP + L-Methionine + H2O (R00177, EC 2.5.1.6). Catalysed by S-adenosylmethionine synthetase: GN304_01335.
* D-Fructose 1,6-bisphosphate <=> D-Glyceraldehyde 3-phosphate. D-Fructose 1,6-bisphosphate <=> Glycerone phosphate + D-Glyceraldehyde 3-phosphate (R01068, EC 4.1.2.13). Catalysed by fructose-bisphosphate aldolase, class II: fbaA (GN304_08075).
* L-Arogenate => L-Phenylalanine. L-Arogenate <=> L-Phenylalanine + H2O + CO2 (R00691, EC 4.2.1.51). Catalysed by prephenate dehydratase: GN304_03885.
* D-Ribose 5-phosphate => 5-Phospho-alpha-D-ribose 1-diphosphate. ATP + D-Ribose 5-phosphate <=> AMP + 5-Phospho-alpha-D-ribose 1-diphosphate (R01049, EC 2.7.6.1). Catalysed by ribose-phosphate pyrophosphokinase: prs (GN304_08625).
* 3-Methyl-2-oxobutanoic acid => alpha-Isopropylmalate. alpha-Isopropylmalate + CoA <=> Acetyl-CoA + 3-Methyl-2-oxobutanoic acid + H2O (R01213, EC 2.3.3.13). Catalysed by 2-isopropylmalate synthase: GN304_02855.
* alpha-Isopropylmalate => (2R,3S)-3-Isopropylmalate. (2R,3S)-3-Isopropylmalate <=> alpha-Isopropylmalate (R10170, EC 4.2.1.33). Catalysed by 3-isopropylmalate/(R)-2-methylmalate dehydratase large subunit: leuC; 3-isopropylmalate/(R)-2-methylmalate dehydratase small subunit: leuD.
* (2R,3S)-3-Isopropylmalate => 4-Methyl-2-oxopentanoate. (2R,3S)-3-Isopropylmalate + NAD+ <=> 4-Methyl-2-oxopentanoate + CO2 + NADH + H+ (R10052, EC 1.1.1.85). Catalysed by 3-isopropylmalate dehydrogenase: leuB.
* L-Aspartate <=> Oxaloacetate. L-Aspartate + 2-Oxoglutarate <=> Oxaloacetate + L-Glutamate (R00355, EC 2.6.1.1). Catalysed by aspartate aminotransferase: GN304_05885, GN304_05890.
* L-Glutamate => L-Glutamine. ATP + L-Glutamate + Ammonia <=> ADP + Orthophosphate + L-Glutamine (R00253, EC 6.3.1.2). Catalysed by glutamine synthetase: glnA (GN304_00135).
* L-Glutamine => L-Glutamate. 2 L-Glutamate + NADP+ <=> L-Glutamine + 2-Oxoglutarate + NADPH + H+ (R00114, EC 1.4.1.13). Catalysed by glutamate synthase (NADPH) large chain: gltB (GN304_03385); glutamate synthase (NADPH) small chain: GN304_03380.
* L-Threonine <=> Glycine. L-Threonine <=> Glycine + Acetaldehyde (R00751, EC 4.1.2.48). Catalysed by threonine aldolase: GN304_01660.
* Glycine <=> L-Serine. 5,10-Methylenetetrahydrofolate + Glycine + H2O <=> Tetrahydrofolate + L-Serine (R00945, EC 2.1.2.1). Catalysed by glycine hydroxymethyltransferase: GN304_04180.
* L-Serine => Pyruvate. L-Serine <=> Pyruvate + Ammonia (R00220, EC 4.3.1.17, 4.3.1.19). Catalysed by L-serine dehydratase: GN304_01500; threonine dehydratase: GN304_06420.
* (S)-1-Pyrroline-5-carboxylate => L-Proline. L-Proline + NAD+ <=> (S)-1-Pyrroline-5-carboxylate + NADH + H+ (R01248, EC 1.5.1.2). Catalysed by pyrroline-5-carboxylate reductase: GN304_00260.
* O-Phospho-L-serine => L-Cysteine. O-Phospho-L-serine + Hydrogen sulfide <=> L-Cysteine + Orthophosphate (R07274, EC 2.5.1.47). Catalysed by cysteine synthase: cysK, GN304_02220.
* L-Histidinol => L-Histidine. L-Histidinol + 2 NAD+ + H2O <=> L-Histidine + 2 NADH + 2 H+ (R01158, EC 1.1.1.23). Catalysed by histidinol dehydrogenase: hisD.
* L-Leucine <=> 4-Methyl-2-oxopentanoate. L-Leucine + 2-Oxoglutarate <=> 4-Methyl-2-oxopentanoate + L-Glutamate (R01090, EC 2.6.1.42). Catalysed by branched-chain amino acid aminotransferase: GN304_07605.

Modules complete in this genome:
* Serine biosynthesis, glycerate-3P => serine (M00020)
* Cysteine biosynthesis, serine => cysteine (M00021)
* Shikimate pathway, phosphoenolpyruvate + erythrose-4P => chorismate (M00022)
* Tryptophan biosynthesis, chorismate => tryptophan (M00023)
* Phenylalanine biosynthesis, chorismate => phenylpyruvate => phenylalanine (M00024)
* Histidine biosynthesis, PRPP => histidine (M00026)
* Ornithine biosynthesis, glutamate => ornithine (M00028)
* Tyrosine biosynthesis, chorismate => arogenate => tyrosine (M00040)
* Citrate cycle, first carbon oxidation, oxaloacetate => 2-oxoglutarate (M00010)
* Glycolysis, core module involving three-carbon compounds (M00002)
* PRPP biosynthesis, ribose-5P => PRPP (M00005)
* Pentose phosphate pathway, non-oxidative phase, fructose-6P => ribose-5P (M00007)
* Lysine biosynthesis, succinyl-DAP pathway, aspartate => lysine (M00016)
* Threonine biosynthesis, aspartate => homoserine => threonine (M00018)
* Leucine biosynthesis, 2-oxoisovalerate => 2-oxoisocaproate (M00432)
* Arginine biosynthesis, ornithine => arginine (M00844)
